One subsystem of Path2Models BMID000000141495, a genome-scale metabolic model of Bifidobacterium animalis subsp. lactis (strain BB-12): 19 reactions and 9 genes.
The model assigns no subsystems; reactions are grouped by the KEGG pathway of their KEGG reaction, so a group may be only a fragment of its pathway. Arrows are two-way because the pipeline did not curate directions.

- (6R)-5,10-methylenetetrahydrofolate + dUMP <-> dTMP + dihydrofolate(2-) in the intracellular. 5,10-Methylenetetrahydrofolate:dUMP C-methyltransferase (EC 2.1.1.45), encoded by BIF_01243. KEGG R02101.
- H(+) + NADH(2-) + dihydrofolate(2-) <-> (6S)-5,6,7,8-tetrahydrofolate + NAD(+) in the intracellular. 5,6,7,8-tetrahydrofolate:NAD+ oxidoreductase (EC 1.5.1.3), encoded by BIF_01242. KEGG R00936.
- H(+) + NADH(2-) + folate <-> dihydrofolate(2-) + NAD(+) in the intracellular. dihydrofolate:NAD+ oxidoreductase (EC 1.5.1.3), encoded by BIF_01242. KEGG R02235.
- H(+) + dihydrofolate(2-) + NADPH <-> NADP(+) + (6S)-5,6,7,8-tetrahydrofolate in the intracellular. 5,6,7,8-tetrahydrofolate:NADP+ oxidoreductase (EC 1.5.1.3), encoded by BIF_01242. KEGG R00939.
- H(+) + NADPH + folate <-> dihydrofolate(2-) + NADP(+) in the intracellular. dihydrofolate:NADP+ oxidoreductase (EC 1.5.1.3), encoded by BIF_01242. KEGG R02236.
- H(+) + (6R)-5,10-methylenetetrahydrofolate + NADPH <-> 5-methyltetrahydrofolate(2-) + NADP(+) in the intracellular. 5-methyltetrahydrofolate:NADP+ oxidoreductase (EC 1.5.1.20, 1.7.99.5), encoded by BIF_00317. KEGG R01224.
- H(+) + NADH(2-) + (6R)-5,10-methylenetetrahydrofolate <-> 5-methyltetrahydrofolate(2-) + NAD(+) in the intracellular. 5-methyltetrahydrofolate:NAD+ oxidoreductase (EC 1.5.1.20), encoded by BIF_00317. KEGG R07168.
- L-methionine zwitterion + (6S)-5,6,7,8-tetrahydrofolate <-> homocysteine zwitterion + 5-methyltetrahydrofolate(2-) in the intracellular. 5-Methyltetrahydrofolate:L-homocysteine S-methyltransferase (EC 2.1.1.13, 2.1.1.14), encoded by BIF_00275. KEGG R00946.
- 2 H(+) + 2 reduced ferredoxin + (6R)-5,10-methylenetetrahydrofolate <-> 2 oxidized ferredoxin + 5-methyltetrahydrofolate(2-) in the intracellular. 5-methyltetrahydrofolate:ferredoxin oxidoreductase (EC 1.5.7.1), encoded by BIF_00317. KEGG R01217.
- 2 H(+) + 2 NADH(2-) + folate <-> (6S)-5,6,7,8-tetrahydrofolate + 2 NAD(+) in the intracellular. 5,6,7,8-tetrahydrofolate:NAD+ oxidoreductase (EC 1.5.1.3), encoded by BIF_01242. KEGG R00937.
- (6R)-5,10-methylenetetrahydrofolate + NAD(+) <-> NADH(2-) + (6R)-5,10-methenyltetrahydrofolate in the intracellular. 5,10-methylenetetrahydrofolate:NAD+ oxidoreductase (EC 1.5.1.15, 1.5.1.5), encoded by BIF_01088. KEGG R01218.
- H2O + N(1)-(5-phospho-D-ribosyl)glycinamide(1-) + (6R)-5,10-methenyltetrahydrofolate <-> 2 H(+) + N(2)-formyl-N(1)-(5-phospho-D-ribosyl)glycinamide(2-) + (6S)-5,6,7,8-tetrahydrofolate in the intracellular. R04326 (EC 2.1.2.2), encoded by BIF_00367. KEGG R04326.
- H(+) + N(2)-formyl-N(1)-(5-phospho-D-ribosyl)glycinamide(2-) + (6S)-5,6,7,8-tetrahydrofolate <-> 10-formyltetrahydrofolate(2-) + N(1)-(5-phospho-D-ribosyl)glycinamide(1-) in the intracellular. 10-Formyltetrahydrofolate:5'-phosphoribosylglycinamide formyltransferase (EC 2.1.2.2), encoded by BIF_00367 or BIF_00506 or BIF_01353. KEGG R04325.
- 10-formyltetrahydrofolate(2-) + 5-amino-1-(5-phospho-D-ribosyl)imidazole-4-carboxamide(2-) <-> 5-formamido-1-(5-phospho-D-ribosyl)imidazole-4-carboxamide(2-) + (6S)-5,6,7,8-tetrahydrofolate in the intracellular. 10-Formyltetrahydrofolate:5'-phosphoribosyl-5-amino-4-imidazolecarboxamide formyltransferase (EC 2.1.2.3), encoded by BIF_00506 or BIF_00367 or BIF_01353. KEGG R04560.
- (6S)-5,6,7,8-tetrahydrofolate + N-formylmethionyl-tRNA(fMet) <-> 10-formyltetrahydrofolate(2-) + Met-tRNA(Met) in the intracellular. 10-Formyltetrahydrofolate:L-methionyl-tRNA N-formyltransferase (EC 2.1.2.9), encoded by BIF_01284. KEGG R03940.
- H2O + (6R)-5,10-methenyltetrahydrofolate <-> H(+) + 10-formyltetrahydrofolate(2-) in the intracellular. 5,10-Methenyltetrahydrofolate 5-hydrolase (decyclizing) (EC 3.5.4.9, 6.3.4.3), encoded by BIF_01088. KEGG R01655.
- ATP + formate + (6S)-5,6,7,8-tetrahydrofolate <-> 10-formyltetrahydrofolate(2-) + ADP + phosphate in the intracellular. Formate:tetrahydrofolate ligase (ADP-forming) (EC 3.5.4.9, 6.3.4.3), encoded by BIF_01353 or BIF_00367 or BIF_00506. KEGG R00943.
- 2 H(+) + 2 NADPH + folate <-> 2 NADP(+) + (6S)-5,6,7,8-tetrahydrofolate in the intracellular. 5,6,7,8-tetrahydrofolate:NADP+ oxidoreductase (EC 1.5.1.3), encoded by BIF_01242. KEGG R00940.
- (6R)-5,10-methylenetetrahydrofolate + NADP(+) <-> (6R)-5,10-methenyltetrahydrofolate + NADPH in the intracellular. 5,10-methylenetetrahydrofolate:NADP+ oxidoreductase (EC 1.5.1.5), encoded by BIF_01088. KEGG R01220.

Subsystem: One carbon pool by folate